Path2Models BMID000000140787: D-Alanine metabolism
Organism: Dyadobacter fermentans (strain ATCC 700827 / DSM 18053 / NS114)
3 reactions and 9 genes.
The model assigns no subsystems; reactions are grouped by the KEGG pathway of their KEGG reaction, so a group may be only a fragment of its pathway. Arrows are two-way because the pipeline did not curate directions.

1. D-alanine:D-alanine ligase (ADP-forming) (MNXR614_i), EC 6.3.2.4
   H(+) + D-alanyl-D-alanine + ADP + phosphate ⇌ 2 D-alanine zwitterion + ATP  (intracellular)
   Genes: Dfer_4937 or MetaCyc_GI24_4979_MONOMER

2. D-Alanine:2-oxoglutarate aminotransferase (MNXR629_i), EC 2.6.1.21
   pyruvate + D-glutamate ⇌ D-alanine zwitterion + 2-oxoglutarate  (intracellular)
   Genes: Dfer_3559

3. alanine racemase (MNXR626_i), EC 5.1.1.1
   D-alanine zwitterion ⇌ L-alanine zwitterion  (intracellular)
   Genes: MetaCyc_GI24_2608_MONOMER or MetaCyc_GI24_2845_MONOMER or MetaCyc_GI24_3276_MONOMER or MetaCyc_GI24_4155_MONOMER or MetaCyc_GI24_5030_MONOMER or MetaCyc_GI24_5754_MONOMER

Genes: Dfer_4937, MetaCyc_GI24_4979_MONOMER, Dfer_3559, MetaCyc_GI24_2608_MONOMER, MetaCyc_GI24_2845_MONOMER, MetaCyc_GI24_3276_MONOMER, MetaCyc_GI24_4155_MONOMER, MetaCyc_GI24_5030_MONOMER, MetaCyc_GI24_5754_MONOMER